One subsystem of Bacteroides_carvme_gapfilled_arul (Aruldoss-Immanuel/Community_model), a genome-scale metabolic model of an organism or community that the file does not name: 4 reactions and 2 genes.
The model file names no subsystems; reactions are grouped by the subsystem or pathway that their identifiers have in BiGG, VMH, KEGG or MetaCyc, so a group may be only a fragment of its pathway.

reaction | equation | compartment | EC | gene rule | PMID
Hydroxymethylpyrimidine kinase (CTP) | 4-Amino-5-hydroxymethyl-2-methylpyrimidine + CTP → 4-Amino-2-methyl-5-phosphomethylpyrimidine + CDP + H+ | cytosol | - | QMW87819_1 | -
Hydroxymethylpyrimidine kinase (UTP) | 4-Amino-5-hydroxymethyl-2-methylpyrimidine + UTP → 4-Amino-2-methyl-5-phosphomethylpyrimidine + H+ + UDP | cytosol | - | QMW87819_1 | -
Hydroxymethylpyrimidine kinase (GTP) | 4-Amino-5-hydroxymethyl-2-methylpyrimidine + GTP → 4-Amino-2-methyl-5-phosphomethylpyrimidine + GDP + H+ | cytosol | - | QMW87819_1 | -
Phosphopantothenate-cysteine ligase | D-4'-Phosphopantothenate + CTP + L-Cysteine → N-((R)-4-Phosphopantothenoyl)-L-cysteine + CDP + H+ + Phosphate | cytosol | 6.3.2.5 | QMW88355_1 | -

Genes: QMW87819_1, QMW88355_1

Subsystem: Vitamins and Cofactor Biosynthesis